A KEGG organism pathway
Organism: Salmonella enterica subsp. enterica serovar Gallinarum/pullorum CDC1983-67 (Prokaryotes > Bacteria > Enterobacteria > Salmonella)
Projected from a reference pathway through KEGG orthologs, so not all of it need apply to this organism.

Reaction sequence 1 (genes listed for only part of it)
1) Tetrahydrofolate <=> 5,10-Methylenetetrahydrofolate. 5,10-Methylenetetrahydrofolate + Glycine + H2O <=> Tetrahydrofolate + L-Serine (R00945, EC 2.1.2.1). Catalysed by glycine hydroxymethyltransferase: glyA (SPUCDC_0320), SPUCDC_3540.
2) 5,10-Methylenetetrahydrofolate <=> 5,10-Methenyltetrahydrofolate. 5,10-Methylenetetrahydrofolate + NADP+ <=> 5,10-Methenyltetrahydrofolate + NADPH (R01220, EC 1.5.1.5). Catalysed by methylenetetrahydrofolate dehydrogenase (NADP+) / methenyltetrahydrofolate cyclohydrolase: folD (SPUCDC_2403).
3) 5,10-Methenyltetrahydrofolate <=> 10-Formyltetrahydrofolate. 5,10-Methenyltetrahydrofolate + H2O <=> 10-Formyltetrahydrofolate + H+ (R01655, EC 3.5.4.9). Catalysed by methylenetetrahydrofolate dehydrogenase (NADP+) / methenyltetrahydrofolate cyclohydrolase: folD.
4) 10-Formyltetrahydrofolate <=> Tetrahydrofolate. Reaction R00943. No gene is listed for this step.

Further reactions
* 5-Methyltetrahydrofolate <=> Tetrahydrofolate. 5-Methyltetrahydrofolate + L-Homocysteine <=> Tetrahydrofolate + L-Methionine (R00946, EC 2.1.1.13). Catalysed by 5-methyltetrahydrofolate--homocysteine methyltransferase: metH (SPUCDC_4181).
* Tetrahydrofolate <=> 5,10-Methylenetetrahydrofolate. [Protein]-S8-aminomethyldihydrolipoyllysine + Tetrahydrofolate <=> Dihydrolipoylprotein + 5,10-Methylenetetrahydrofolate + Ammonia (R04125, EC 2.1.2.10). Catalysed by glycine cleavage system T protein (aminomethyltransferase): gcvT (SPUCDC_3041).
* 5,10-Methylenetetrahydrofolate <=> Dihydrofolate. dUMP + 5,10-Methylenetetrahydrofolate <=> Dihydrofolate + dTMP (R02101, EC 2.1.1.45). Catalysed by thymidylate synthase: thyA (SPUCDC_2996).
* Dihydrofolate <=> Tetrahydrofolate. Tetrahydrofolate + NAD+ <=> Dihydrofolate + NADH + H+ (R00936, EC 1.5.1.3). Catalysed by dihydrofolate reductase: folA (SPUCDC_0092).
* Dihydrofolate <=> Tetrahydrofolate. Tetrahydrofolate + NADP+ <=> Dihydrofolate + NADPH + H+ (R00939, EC 1.5.1.3). Catalysed by dihydrofolate reductase: folA.
* 5,10-Methylenetetrahydrofolate => 5-Methyltetrahydrofolate. 5-Methyltetrahydrofolate + NAD+ <=> 5,10-Methylenetetrahydrofolate + NADH + H+ (R07168, EC 1.5.1.54). Catalysed by methylenetetrahydrofolate reductase (NADH): metF (SPUCDC_3537).
* 5,10-Methenyltetrahydrofolate => Folinic acid. Folinic acid <=> 5,10-Methenyltetrahydrofolate + H2O (R02300, EC 2.1.2.10). Catalysed by glycine cleavage system T protein (aminomethyltransferase): gcvT.
* Folinic acid => 5,10-Methenyltetrahydrofolate. ATP + Folinic acid + H+ <=> ADP + Orthophosphate + 5,10-Methenyltetrahydrofolate (R02301, EC 6.3.3.2). Catalysed by 5-formyltetrahydrofolate cyclo-ligase: SPUCDC_3047.
* 5,10-Methenyltetrahydrofolate => Tetrahydrofolate. 5'-Phosphoribosylglycinamide + 5,10-Methenyltetrahydrofolate + H2O <=> 5'-Phosphoribosyl-N-formylglycinamide + Tetrahydrofolate (R04326, EC 2.1.2.2). Catalysed by phosphoribosylglycinamide formyltransferase 1: purN (SPUCDC_0377).
* 10-Formyltetrahydrofolate => Tetrahydrofolate. 10-Formyltetrahydrofolate + H2O <=> Formate + Tetrahydrofolate (R00944, EC 3.5.1.10). Catalysed by formyltetrahydrofolate deformylase: purU (SPUCDC_1570).
* 10-Formyltetrahydrofolate => Tetrahydrofolate. L-Methionyl-tRNA + 10-Formyltetrahydrofolate <=> Tetrahydrofolate + N-Formylmethionyl-tRNA (R03940, EC 2.1.2.9). Catalysed by methionyl-tRNA formyltransferase: fmt (SPUCDC_4160).
* 10-Formyltetrahydrofolate <=> Tetrahydrofolate. 10-Formyltetrahydrofolate + 5'-Phosphoribosylglycinamide <=> Tetrahydrofolate + 5'-Phosphoribosyl-N-formylglycinamide (R04325, EC 2.1.2.2). Catalysed by phosphoribosylglycinamide formyltransferase 1: purN.
* 10-Formyltetrahydrofolate <=> Tetrahydrofolate. 10-Formyltetrahydrofolate + 1-(5'-Phosphoribosyl)-5-amino-4-imidazolecarboxamide <=> Tetrahydrofolate + 1-(5'-Phosphoribosyl)-5-formamido-4-imidazolecarboxamide (R04560, EC 2.1.2.3). Catalysed by phosphoribosylaminoimidazolecarboxamide formyltransferase / IMP cyclohydrolase: purH (SPUCDC_3394).
* Folate => Tetrahydrofolate. Tetrahydrofolate + 2 NAD+ <=> Folate + 2 NADH + 2 H+ (R00937, EC 1.5.1.3). Catalysed by dihydrofolate reductase: folA.
* Folate => Tetrahydrofolate. Tetrahydrofolate + 2 NADP+ <=> Folate + 2 NADPH + 2 H+ (R00940, EC 1.5.1.3). Catalysed by dihydrofolate reductase: folA.
* Folate <=> Dihydrofolate. Dihydrofolate + NAD+ <=> Folate + NADH + H+ (R02235, EC 1.5.1.3). Catalysed by dihydrofolate reductase: folA.
* Folate <=> Dihydrofolate. Dihydrofolate + NADP+ <=> Folate + NADPH + H+ (R02236, EC 1.5.1.3). Catalysed by dihydrofolate reductase: folA.

The pathway described above: One carbon pool by folate - Salmonella enterica subsp. enterica serovar Gallinarum/pullorum CDC1983-67
KEGG pathway sega00670
Class: Metabolism > Metabolism of cofactors and vitamins

Modules complete in this genome
* Tetrahydrofolate biosynthesis, GTP => THF (M00126)
* Glycine cleavage system (M00621)
